KBase model GCF_000299235.1: Glyoxylate and dicarboxylate metabolism
Organism: Leptospirillum ferriphilum ML-04
4 reactions and 4 genes.
The model file names no subsystems; reactions are grouped by the subsystem or pathway that their identifiers have in BiGG, VMH, KEGG or MetaCyc, so a group may be only a fragment of its pathway.

- NAD + Glycerate ⇌ NADH + H+ + Tartronate semialdehyde in the cytosol. (R)-Glycerate:NAD+ oxidoreductase (EC 1.1.1.60), encoded by LFML04_RS08875 and LFML04_RS06880.
- NADP + Glycerate ⇌ NADPH + H+ + Tartronate semialdehyde in the cytosol. (R)-Glycerate:NADP+ oxidoreductase (EC 1.1.1.60), encoded by LFML04_RS08875 and LFML04_RS06880.
- H2O + NAD + Glyoxalate ⇌ NADH + 2 H+ + Oxalate in the cytosol. aldehyde dehydrogenase (glyoxylate, NAD), encoded by LFML04_RS10910.
- H2O + 2-Phosphoglycolate → Phosphate + Glycolate in the cytosol. 2-Phosphoglycolate phosphohydrolase (EC 3.1.3.18), encoded by LFML04_RS00345.

Genes: LFML04_RS08875, LFML04_RS06880, LFML04_RS10910, LFML04_RS00345